571.706 (emmamglass/ProbioticsAndWomensHealth): Pentose phosphate pathway
Organism: Klebsiella oxytoca
25 reactions and 68 genes.
The model file names no subsystems; reactions are grouped by the subsystem or pathway that their identifiers have in BiGG, VMH, KEGG or MetaCyc, so a group may be only a fragment of its pathway.
Gene identifiers with a prefix, such as kox:KOX_02045, appear to be sequence matches in KEGG and can belong to other species.

1. ATP:(R)-glycerate 2-phosphotransferase (rxn27876_c), EC 2.7.1.-, 2.7.1.165, 2.7.1.31
   Glycerate + ATP <-> 2-Phospho-D-glycerate + ADP + H+  (cytosol)
   Genes: kox:KOX_02045 or kox:KOX_01170 or koc:AB185_10340 or koc:AB185_29065

2. ATP:2-dehydro-3-deoxy-D-gluconate 6-phosphotransferase (rxn15220_c), EC 2.7.1.45
   ATP + 2-keto-3-deoxygluconate <-> ADP + H+ + 2-Dehydro-3-deoxy-D-galactonate 6-phosphate  (cytosol)
   Genes: pse:NH8B_4087 or koe:A225_5580 or kom:HR38_03840 or llp:GH975_03455 or nen:NCHU2750_43070 or and:GRQ40_09560

3. Phosphoglucomutase (rxn34262_c), EC 5.4.2.2, 5.4.2.7
   Ribose 1-phosphate <-> alpha-D-Ribose 5-phosphate  (cytosol)
   Genes: kox:KOX_14430 or koe:A225_0768 or salx:SALLE_v1c03860

4. Transketolase (rxn34273_c), EC 2.2.1.1
   D-Xylulose5-phosphate + alpha-D-Ribose 5-phosphate <-> Glyceraldehyde3-phosphate + Sedoheptulose7-phosphate  (cytosol)
   Genes: koe:A225_1841 or kox:KOX_13875 or kox:KOX_13880 or koc:AB185_15670 or kox:KOX_27035 or koc:AB185_11505 or senc:SEET0819_11050 or klw:DA718_18625 or kox:KOX_15945 or apv:Apar_0129 or kll:BJF97_20625

5. D-Fructose 6-phosphate:D-glyceraldehyde-3-phosphate glycolaldehyde transferase (rxn27536_c), EC 2.2.1.1
   D-Xylulose5-phosphate + D-Erythrose4-phosphate <-> Glyceraldehyde3-phosphate + 6-O-phosphonato-beta-D-fructofuranose  (cytosol)
   Genes: koe:A225_1841 or kox:KOX_13875 or kox:KOX_13880 or koc:AB185_15670 or kox:KOX_27035 or koc:AB185_11505 or senc:SEET0819_11050 or klw:DA718_18625 or kox:KOX_15945 or apv:Apar_0129 or kll:BJF97_20625

6. 2-Deoxy-D-Ribose-5-Phosphate Acetaldehyde-Lyase (D-Glyceraldehyde-3-Phosphate-Forming) (rxn00784_c), EC 4.1.2.4
   deoxyribose-5-phosphate <-> Acetaldehyde + Glyceraldehyde3-phosphate  (cytosol)
   Genes: kox:KOX_01970 or tid:Thein_0176 or koe:A225_0766

7. 2-Dehydro-3-Deoxy-D-Gluconate-6-Phosphate D-Glyceraldehyde-3-Phosphate-Lyase (rxn03884_c), EC 4.1.2.-, 4.1.2.14
   2-Keto-3-deoxy-6-phosphogluconate <-> Pyruvate + Glyceraldehyde3-phosphate  (cytosol)
   Genes: kok:KONIH1_24780 or str:Sterm_3865 or kox:KOX_23850

8. Transaldolase (rxn33318_c), EC 2.2.1.2
   Glyceraldehyde3-phosphate + Sedoheptulose7-phosphate <-> D-fructose-6-phosphate + D-Erythrose4-phosphate  (cytosol)
   Genes: kox:KOX_10435 or cthm:CFE_0318

9. Ribokinase (rxn33469_c), EC 2.7.1.15
   D-Ribose + ATP <-> ADP + H+ + ribose-5-phosphate  (cytosol)
   Genes: vga:BSQ33_03655 or pvg:CRN77_12695 or psx:DR96_28 or sera:Ser39006_000710 or koc:AB185_11915 or svi:Svir_18020 or pvl:AOB99_08105 or mbj:KQ51_01759 or pcib:F9282_09580 or koe:A225_5835 or kpe:KPK_2652 or sera:Ser39006_001455 or rpln:B1209_26560 or klw:DA718_23965 or cfq:C2U38_13425

10. 5-phosphoribose isomerase (rxn38284_c), EC 5.3.1.6
   ribose-5-phosphate <-> D-Ribulose5-phosphate  (cytosol)
   Genes: kox:KOX_08520 or pcay:FRD00_24375 or kox:KOX_02530 or sde:Sde_0612

11. Phosphogluconate Dehydrogenase (Decarboxylating) (rxn38009_c), EC 1.1.1.351, 1.1.1.44
   NADP + 6-Phospho-D-gluconate <-> NADPH + CO2 + D-Ribulose5-phosphate  (cytosol)
   Genes: koe:A225_3882 or snu:SPNA45_01674 or mkr:MKOR_00050

12. Erythrose-4-Phosphate Epimerase (rxn28146_c), EC 5.1.3.1
   D-Ribulose5-phosphate <-> D-Xylulose5-phosphate  (cytosol)
   Genes: kox:KOX_04590

13. 5-phosphoribose pyrophosphorylase (rxn38273_c), EC 2.7.6.1
   ATP + ribose-5-phosphate <-> AMP + H+ + PRPP  (cytosol)
   Genes: koe:A225_5358 or kox:KOX_23205

14. ATP:ribose-1,5-bisphosphate phosphotransferase (rxn04651_c), EC 2.7.4.23
   Ribose 1,5-bisphosphate + ATP + H+ <-> ADP + PRPP  (cytosol)
   Genes: klw:DA718_27190

15. 2-Deoxy-D-ribose 1-phosphate 1,5-phosphomutase (rxn01986_c), EC 5.4.2.7
   deoxyribose-1-phosphate <-> deoxyribose-5-phosphate  (cytosol)
   Genes: koe:A225_0768

16. Deoxyribokinase (rxn01987_c), EC 2.7.1.15
   ADP + H+ + deoxyribose-5-phosphate <-> Thyminose + ATP  (cytosol)
   Genes: vga:BSQ33_03655 or pvg:CRN77_12695 or psx:DR96_28 or sera:Ser39006_000710 or koc:AB185_11915 or svi:Svir_18020 or pvl:AOB99_08105 or mbj:KQ51_01759 or pcib:F9282_09580 or koe:A225_5835 or kpe:KPK_2652 or sera:Ser39006_001455 or rpln:B1209_26560 or klw:DA718_23965 or cfq:C2U38_13425

17. beta-D-Glucose:NADP+ 1-oxoreductase (rxn01109_c), EC 1.1.1.119, 1.1.1.47
   NADP + beta-D-Glucose <-> Gluconolactone + NADPH + H+  (cytosol)
   Genes: bam:Bamb_6448

18. beta-D-Glucose:NAD+ 1-oxoreductase (rxn01108_c), EC 1.1.1.118, 1.1.1.47
   NAD + beta-D-Glucose <-> NADH + H+ + Gluconolactone  (cytosol)
   Genes: bam:Bamb_6448

19. D-glucose:ubiquinone oxidoreductase (rxn15633_c), EC 1.1.5.2
   Q + ALPHA-D-GLUCOSE <-> Gluconolactone + QH2  (cytosol)
   Genes: kox:KOX_11135 or hma:pNG7073

20. D-Glucono-1,5-lactone lactonohydrolase (rxn01107_c), EC 3.1.1.17
   H2O + Gluconolactone <-> GLCN + H+  (cytosol)
   Genes: brs:S23_45340

21. D-Gluconate:Nadp+ 2-Oxidoreductase (rxn01277_c), EC 1.1.1.215
   GLCN + NADP <-> 2-Dehydro-D-gluconate + NADPH + H+  (cytosol)
   Genes: kom:HR38_04040

22. Gluconokinase (rxn34226_c), EC 2.7.1.12
   ATP + GLCN <-> ADP + H+ + 6-Phospho-D-gluconate  (cytosol)
   Genes: koc:AB185_09015

23. 6-Phospho-D-gluconate hydro-lyase(2-dehydro-3-deoxy-6-phospho-D-gluconate-forming) (rxn15296_c), EC 4.2.1.12
   6-Phospho-D-gluconate -> 2-Dehydro-3-deoxy-D-galactonate 6-phosphate + H2O  (cytosol)
   Genes: kom:HR38_22160

24. 6-Phosphogluconolactonase (rxn19018_c), EC 3.1.1.31
   6-phospho-D-glucono-1-5-lactone + H2O <-> H+ + 6-Phospho-D-gluconate  (cytosol)
   Genes: koc:AB185_33360 or kox:KOX_14825

25. 6-phosphoglucose dehydrogenase (rxn38115_c), EC 1.1.1.49
   NADP + beta-D-Glucose 6-phosphate <-> NADPH + H+ + 6-phospho-D-glucono-1-5-lactone  (cytosol)
   Genes: kox:KOX_23860

Genes: koe:A225_1841, kox:KOX_13875, kox:KOX_13880, koc:AB185_15670, kox:KOX_27035, koc:AB185_11505, senc:SEET0819_11050, klw:DA718_18625, kox:KOX_15945, apv:Apar_0129, kll:BJF97_20625, kom:HR38_22160, kox:KOX_02045, kox:KOX_01170, koc:AB185_10340, koc:AB185_29065, kox:KOX_01970, tid:Thein_0176, koe:A225_0766, kox:KOX_08520, pcay:FRD00_24375, kox:KOX_02530, sde:Sde_0612, pse:NH8B_4087, koe:A225_5580, kom:HR38_03840, llp:GH975_03455, nen:NCHU2750_43070, and:GRQ40_09560, kox:KOX_14430, koe:A225_0768, salx:SALLE_v1c03860, vga:BSQ33_03655, pvg:CRN77_12695, psx:DR96_28, sera:Ser39006_000710, koc:AB185_11915, svi:Svir_18020, pvl:AOB99_08105, mbj:KQ51_01759, pcib:F9282_09580, koe:A225_5835, kpe:KPK_2652, sera:Ser39006_001455, rpln:B1209_26560, klw:DA718_23965, cfq:C2U38_13425, koe:A225_5358, kox:KOX_23205, kok:KONIH1_24780, str:Sterm_3865, kox:KOX_23850, koe:A225_3882, snu:SPNA45_01674, mkr:MKOR_00050, kom:HR38_04040, koc:AB185_33360, kox:KOX_14825, bam:Bamb_6448, koc:AB185_09015, kox:KOX_11135, hma:pNG7073, kox:KOX_10435, cthm:CFE_0318, kox:KOX_23860, brs:S23_45340, klw:DA718_27190, kox:KOX_04590